Exopolysaccharide biosynthesis - Xenorhabdus nematophila AN6/1
KEGG pathway xnm00543
Organism: Xenorhabdus nematophila AN6/1 (Prokaryotes > Bacteria > Enterobacteria > Xenorhabdus)
Derived from the reference map by orthology, which does not show that the pathway is active here.
Class: Metabolism > Glycan biosynthesis and metabolism

Extracellular polysaccharides or exopolysaccharides (EPS) are diverse macromolecules synthesized by microorganisms and secreted into the surrounding environment. Major parts of biofilms for bacterial communities are formed by exopolysaccharides, such as colonic acid, alginate, Psl polysaccharide, poly-N-acetyl-glucosamine and vibrio polysaccharide. Other examples of EPSs include amylovoran and stewartan in plant-pathogenic bacteria, as well as industrially used xanthan.

Genes:
* rfe (XNC2_0376): UDP-GlcNAc:undecaprenylphosphate GlcNAc-1-phosphate transferase [K02851; EC 2.7.8.33, 2.7.8.35]
* rffM (XNC2_0388): putative UDP-N-acetyl-D-mannosaminuronic acid transferase, with FMN-linked oxidoreductase domain [K02852; EC 2.4.1.180]
* rffT (XNC2_0385): TDP-Fuc4NAc:lipid II transferase [K12582; EC 2.4.1.325]
* hmsR (XNC2_2734): HmsR, Haemin storage system protein R, glycosyl transferase [K11936; EC 2.4.1.-]
* hmsS (XNC2_2733): HmsS, Haemin storage system protein S [K11937]
* cysE (XNC2_0143): serine acetyltransferase [K00640; EC 2.3.1.30]
